One subsystem of KBase model GCF_000013145.1, a genome-scale metabolic model of Ehrlichia chaffeensis str. Arkansas: 13 reactions and 7 genes.
The model file names no subsystems; reactions are grouped by the subsystem or pathway that their identifiers have in BiGG, VMH, KEGG or MetaCyc, so a group may be only a fragment of its pathway.

- L-Glutamate5-semialdehyde -> H2O + H+ + 1-Pyrroline-5-carboxylate in the cytosol. L-glutamate 5-semialdehyde dehydratase (spontaneous), no gene assigned.
- FAD + L-Proline <-> FADH2 + 1-Pyrroline-5-carboxylate in the cytosol. Proline dehydrogenase (EC 1.5.99.8), encoded by ECH_RS02815.
- NADP + L-Proline <-> NADPH + 2 H+ + 1-Pyrroline-5-carboxylate in the cytosol. L-Proline:NADP+ 5-oxidoreductase (EC 1.5.1.2), encoded by ECH_RS00080.
- NAD + L-Proline <-> NADH + 2 H+ + 1-Pyrroline-5-carboxylate in the cytosol. L-Proline:NAD+ 5-oxidoreductase (EC 1.5.1.2), encoded by ECH_RS00080.
- 2-Oxoglutarate + N-Acetylornithine <-> L-Glutamate + 2-Acetamido-5-oxopentanoate in the cytosol. N2-Acetyl-L-ornithine:2-oxoglutarate aminotransferase (EC 2.6.1.11), encoded by ECH_RS03645.
- Acetyl-CoA + L-Glutamate -> CoA + H+ + N-Acetyl-L-glutamate in the cytosol. Acetyl-CoA:L-glutamate N-acetyltransferase (EC 2.3.1.1), encoded by ECH_RS02840.
- L-Glutamate + N-Acetylornithine <-> Ornithine + N-Acetyl-L-glutamate in the cytosol. N2-Acetyl-L-ornithine:L-glutamate N-acetyltransferase (EC 2.3.1.35), encoded by ECH_RS02840.
- Ornithine + Carbamoylphosphate -> Phosphate + H+ + Citrulline in the cytosol. Carbamoyl-phosphate:L-ornithine carbamoyltransferase (EC 2.1.3.3), encoded by ECH_RS00350.
- Ornithine + H+ -> CO2 + Putrescine in the cytosol. L-ornithine carboxy-lyase (putrescine-forming) (EC 4.1.1.17), no gene assigned.
- ATP + N-Acetyl-L-glutamate <-> ADP + n-acetylglutamyl-phosphate in the cytosol. ATP:N-acetyl-L-glutamate 5-phosphotransferase (EC 2.7.2.8), encoded by ECH_RS02485.
- NADPH + H+ + n-acetylglutamyl-phosphate -> NADP + Phosphate + 2-Acetamido-5-oxopentanoate in the cytosol. N-acetyl-L-glutamate-5-semialdehyde:NADP+ 5-oxidoreductase (phosphrylating) (EC 1.2.1.38), encoded by ECH_RS04155.
- FAD + trans-4-Hydroxy-L-proline <-> FADH2 + 3-Hydroxy-L-1-pyrroline-5-carboxylate in the cytosol. trans-4-Hydroxy-L-proline:(acceptor) oxidoreductase (EC 1.5.-.-), encoded by ECH_RS02815.
- H2O + NAD + L-Glutamate5-semialdehyde -> NADH + L-Glutamate + 2 H+ in the cytosol. L-Glutamate 5-semialdehyde:NAD+ oxidoreductase (EC 1.2.1.88, 1.5.1.12), encoded by ECH_RS02815.

Subsystem: Arginine and proline metabolism